One subsystem of Clostridium bolteae ATCC BAA-613 (cgj-tang/MAMBO_MCMC_run), a genome-scale metabolic model of Enterocloster bolteae: 4 reactions and 1 gene.
The model file names no subsystems; reactions are grouped by the subsystem or pathway that their identifiers have in BiGG, VMH, KEGG or MetaCyc, so a group may be only a fragment of its pathway.

reaction | equation | compartment | EC | gene rule | PMID
L,L-diaminopimelate aminotransferase | LL-2,6-Diaminoheptanedioate + 2-Oxoglutarate <=> L-glutamate(1-) + H2O + H+ + 2,3,4,5-Tetrahydrodipicolinate | cytosol | 2.6.1.83 | 411902.9.peg.2525 [g2] | -
2-Aminoadipate 6-semialdehyde | L-allysine => H2O + H+ + 1-piperideine-6-carboxylate | cytosol | 1.4.1.18 | - | -
6-Amino-2-oxohexanoate cyclation | 6-amino-2-oxohexanoic acid <=> 1-piperideine-2-carboxylate + H2O | cytosol | - | - | -
L-2-Amino-6-oxopimelate conversion to 2,3,4,5-Tetrahydrodipicolinate (spontaneous) | L-2-Amino-6-oxopimelate => H2O + H+ + 2,3,4,5-Tetrahydrodipicolinate | cytosol | - | - | -

Subsystem: Lysine metabolism